PEP-dependent transporter in an organism or community that the file does not name
Subsystem of P3_A3 (Mvgnu/glyclact), a genome-scale metabolic model of an organism or community that the file does not name. It holds 4 reactions and 10 genes.
The model file names no subsystems; reactions are grouped by the subsystem or pathway that their identifiers have in BiGG, VMH, KEGG or MetaCyc, so a group may be only a fragment of its pathway.

- Cellobiose [extracellular space] + 2 H+ [cytosol] + Phosphoenolpyruvate [cytosol] -> Cellobiose 6 phosphate C12H21O14P [cytosol] + Pyruvate [cytosol]. CELLBpts_2, encoded by AGLDBDBL_01178 or (AGLDBDBL_00579 and AGLDBDBL_02685) or (AGLDBDBL_02687 and AGLDBDBL_02689).
- Phosphoenolpyruvate [cytosol] + D-Sorbitol [extracellular space] -> Pyruvate [cytosol] + D-Sorbitol 6-phosphate [cytosol]. D-sorbitol transport via PEP:Pyr PTS, encoded by AGLDBDBL_01269 or (AGLDBDBL_01267 and AGLDBDBL_01269) or (AGLDBDBL_02347 and AGLDBDBL_02348). MetaNetX MNXR104290.
- Phosphoenolpyruvate [cytosol] + Tagatose [extracellular space] -> Pyruvate [cytosol] + D-Tagatose 6-phosphate [cytosol]. TGTpts, encoded by AGLDBDBL_02080.
- H2O [cytosol] + Phosphoenolpyruvate [cytosol] + UDP-N-acetyl-3-O-(1-carboxyvinyl)-D-glucosamine [extracellular space] -> 3 H+ [cytosol] + Phosphate [cytosol] + Pyruvate [cytosol] + UDP-N-acetyl-3-O-(1-carboxyvinyl)-D-glucosamine [cytosol]. UACCpts, no gene assigned.

Genes: AGLDBDBL_01178, AGLDBDBL_00579, AGLDBDBL_02685, AGLDBDBL_02687, AGLDBDBL_02689, AGLDBDBL_01269, AGLDBDBL_01267, AGLDBDBL_02347, AGLDBDBL_02348, AGLDBDBL_02080